# Metabolic pathways - Caulobacter vibrioides CB15 (part 7 of 7)
KEGG pathway ccr01100
Organism: Caulobacter vibrioides CB15 (Prokaryotes > Bacteria > Alphaproteobacteria > Caulobacter)
Projected from a reference pathway through KEGG orthologs, so not all of it need apply to this organism.

Further reactions
L-Glutamate 5-semialdehyde <=> L-Glutamate. L-Glutamate 5-semialdehyde + NAD+ + H2O <=> L-Glutamate + NADH + H+ (R00245, EC 1.2.1.88). Catalysed by RHH-type transcriptional regulator, proline utilization regulon repressor / proline dehydrogenase / delta 1-pyrroline-5-carboxylate dehydrogenase: CC_0804.
3'-Phosphoadenylyl sulfate <=> Adenylyl sulfate. 3'-Phosphoadenylyl sulfate + H2O <=> Adenylyl sulfate + Orthophosphate (R00508, EC 3.1.3.7). Catalysed by 3'(2'), 5'-bisphosphate nucleotidase: CC_3469.
D-Galactose <=> D-Galactono-1,4-lactone. D-Galactose + NAD+ <=> D-Galactono-1,4-lactone + NADH + H+ (R01094, EC 1.1.1.48). Catalysed by D-galactose 1-dehydrogenase: CC_0967.
D-Galactose <=> D-Galactono-1,4-lactone. D-Galactose + NADP+ <=> D-Galactono-1,4-lactone + NADPH + H+ (R01097, EC 1.1.1.48). Catalysed by D-galactose 1-dehydrogenase: CC_0967.
Arabinan <=> L-Arabinose. Arabinan + H2O <=> Arabinan + L-Arabinose (R01762, EC 3.2.1.55). Catalysed by alpha-L-arabinofuranosidase: CC_1422.
sn-Glycerol 3-phosphate <=> Glycerone phosphate. sn-Glycerol 3-phosphate + NAD+ <=> Glycerone phosphate + NADH + H+ (R00842, EC 1.1.1.94). Catalysed by glycerol-3-phosphate dehydrogenase (NAD(P)+): CC_0070.
sn-Glycerol 3-phosphate <=> Glycerone phosphate. sn-Glycerol 3-phosphate + NADP+ <=> Glycerone phosphate + NADPH + H+ (R00844, EC 1.1.1.94). Catalysed by glycerol-3-phosphate dehydrogenase (NAD(P)+): CC_0070.
sn-Glycerol 3-phosphate <=> Glycerol. ATP + Glycerol <=> ADP + sn-Glycerol 3-phosphate (R00847, EC 2.7.1.30). Catalysed by glycerol kinase: CC_1223.
sn-Glycerol 3-phosphate <=> 1-Acyl-sn-glycerol 3-phosphate. Acyl phosphate + sn-Glycerol 3-phosphate <=> 1-Acyl-sn-glycerol 3-phosphate + Orthophosphate (R12241, EC 2.3.1.275). Catalysed by acyl phosphate:glycerol-3-phosphate acyltransferase: CC_2446.
N-Acetyl-D-glucosamine 6-phosphate <=> D-Glucosamine 6-phosphate. N-Acetyl-D-glucosamine 6-phosphate + H2O <=> D-Glucosamine 6-phosphate + Acetate (R02059, EC 3.5.1.25). Catalysed by N-acetylglucosamine-6-phosphate deacetylase: CC_0443, CC_0534.
Phytic acid <=> D-myo-Inositol 1,2,4,5,6-pentakisphosphate. Phytic acid + H2O <=> D-myo-Inositol 1,2,4,5,6-pentakisphosphate + Orthophosphate (R03371, EC 3.1.3.8). Catalysed by 3-phytase: CC_1295.
Phytic acid <=> Inositol 1,2,3,5,6-pentakisphosphate. Phytic acid + H2O <=> Inositol 1,2,3,5,6-pentakisphosphate + Orthophosphate (R03372, EC 3.1.3.26). Catalysed by 4-phytase / acid phosphatase: CC_0542.
Globotriaosylceramide <=> Globoside. H2O + Globoside <=> N-Acetyl-D-galactosamine + Globotriaosylceramide (R05963, EC 3.2.1.52). Catalysed by hexosaminidase: CC_0447.
GM3 <=> GM2. GM2 + H2O <=> GM3 + N-Acetyl-D-galactosamine (R06004, EC 3.2.1.52). Catalysed by hexosaminidase: CC_0447.
5-Dehydro-4-deoxy-D-glucuronate <=> (4S)-4,6-Dihydroxy-2,5-dioxohexanoate (R04383, EC 5.3.1.17). Catalysed by 4-deoxy-L-threo-5-hexosulose-uronate ketol-isomerase: CC_1491.
CDP-diacylglycerol <=> Phosphatidylglycerophosphate. CDP-diacylglycerol + sn-Glycerol 3-phosphate <=> CMP + Phosphatidylglycerophosphate (R01801, EC 2.7.8.5). Catalysed by CDP-diacylglycerol---glycerol-3-phosphate 3-phosphatidyltransferase: CC_2908.
D-Glucose 6-phosphate <=> D-Glucose. ATP + D-Glucose <=> ADP + D-Glucose 6-phosphate (R00299, EC 2.7.1.2). Catalysed by glucokinase: CC_2054, CC_3167.
D-Glucose 6-phosphate <=> D-Fructose 6-phosphate (R00771, EC 5.3.1.9). Catalysed by glucose-6-phosphate isomerase: CC_0222.
D-Ornithine <=> 5-Amino-2-oxopentanoic acid. D-Ornithine + 2-Oxo acid <=> 5-Amino-2-oxopentanoic acid + D-Amino acid (R02459, EC 2.6.1.21). Catalysed by D-alanine transaminase: CC_1744.
Lactosylceramide sulfate <=> Gangliotriaosylceramide-II3 sulfate. Gangliotriaosylceramide-II3 sulfate + H2O <=> Lactosylceramide sulfate + N-Acetyl-D-galactosamine (R12963, EC 3.2.1.52). Catalysed by hexosaminidase: CC_0447.
Glutathione <=> Cys-Gly. Glutathione + H2O <=> Cys-Gly + L-Glutamate (R00494, EC 3.4.19.13). Catalysed by gamma-glutamyltranspeptidase / glutathione hydrolase: CC_0104, CC_0531, CC_0984.
Cys-Gly <=> Glycine + L-Cysteine. Cys-Gly + H2O <=> L-Cysteine + Glycine (R00899, EC 3.4.11.1, 3.4.11.2). Catalysed by leucyl aminopeptidase: CC_0977, CC_1692, CC_2937; aminopeptidase N: CC_2481.
Glutathione <=> (5-L-Glutamyl)-L-amino acid. Glutathione + L-Amino acid <=> Cys-Gly + (5-L-Glutamyl)-L-amino acid (R01262, EC 2.3.2.2). Catalysed by gamma-glutamyltranspeptidase / glutathione hydrolase: CC_0104, CC_0531, CC_0984.
Glutathione <=> R-S-Glutathione. RX + Glutathione <=> Halide + R-S-Glutathione (R03522, EC 2.5.1.18). Catalysed by glutathione S-transferase: CC_0127, CC_1124, CC_1533, CC_2309, CC_2484, CC_2647, CC_2843, CC_2901, CC_2973, CC_3088, CC_3639.
R-S-Glutathione <=> R-S-Cysteinylglycine. R-S-Glutathione + H2O <=> R-S-Cysteinylglycine + L-Glutamate (R03916, EC 2.3.2.2). Catalysed by gamma-glutamyltranspeptidase / glutathione hydrolase: CC_0104, CC_0531, CC_0984.
R-S-Cysteinylglycine <=> S-Substituted L-cysteine. R-S-Cysteinylglycine + H2O <=> S-Substituted L-cysteine + Glycine (R04951, EC 3.4.11.1, 3.4.11.2). Catalysed by leucyl aminopeptidase: CC_0977, CC_1692, CC_2937; aminopeptidase N: CC_2481.
Glutathione disulfide <=> Glutathione. 2 Glutathione + NADP+ <=> Glutathione disulfide + NADPH + H+ (R00115, EC 1.8.1.7). Catalysed by glutathione reductase (NADPH): CC_2302.
Glutathione <=> 5-Oxoproline + Cys-Gly. Glutathione <=> Cys-Gly + 5-Oxoproline (R11861, EC 4.3.2.7). Catalysed by glutathione-specific gamma-glutamylcyclotransferase: CC_2220.
Glutathione disulfide <=> Glutathione. Hydrogen peroxide + 2 Glutathione <=> Glutathione disulfide + 2 H2O (R00274, EC 1.11.1.9). Catalysed by glutathione peroxidase: CC_1730.
Glutathione disulfide <=> Glutathione. 2 Glutathione + ROOH <=> Glutathione disulfide + H2O + ROH (R12578, EC 1.11.1.27). Catalysed by glutaredoxin/glutathione-dependent peroxiredoxin: CC_3394.
Nitroalkane <=> Nitrite. Ethylnitronate + Oxygen + Reduced FMN <=> Acetaldehyde + Nitrite + FMN + H2O (R00025, EC 1.13.12.16). Catalysed by nitronate monooxygenase: CC_2372.
Peptide <=> L-Proline. Peptide + H2O <=> L-Proline + Peptide (R00135, EC 3.4.11.5). Catalysed by proline iminopeptidase: CC_1227.
4-Hydroxy-2-oxoglutarate <=> Glyoxylate. 4-Hydroxy-2-oxoglutarate <=> Pyruvate + Glyoxylate (R00470, EC 4.1.3.42). Catalysed by 2-dehydro-3-deoxyphosphogluconate aldolase / (4S)-4-hydroxy-2-oxoglutarate aldolase: CC_1495.
L-Asparagine <=> L-Aspartate. L-Asparagine + H2O <=> L-Aspartate + Ammonia (R00485, EC 3.5.1.1). Catalysed by L-asparaginase / beta-aspartyl-peptidase: CC_0097, CC_0576.
ITP <=> IMP. ITP + H2O <=> IMP + Diphosphate (R00720, EC 3.6.1.66). Catalysed by XTP/dITP diphosphohydrolase: CC_0146; nucleoside triphosphate diphosphatase: CC_1747.
ITP <=> IDP. ATP + IDP <=> ADP + ITP (R00722, EC 2.7.4.6). Catalysed by nucleoside-diphosphate kinase: CC_1699.
Ethanol <=> Acetaldehyde. Ethanol + NAD+ <=> Acetaldehyde + NADH + H+ (R00754, EC 1.1.1.1). Catalysed by S-(hydroxymethyl)glutathione dehydrogenase / alcohol dehydrogenase: CC_2516, CC_3029.
D-Ribose <=> D-Ribose 5-phosphate. ATP + D-Ribose <=> ADP + D-Ribose 5-phosphate (R01051, EC 2.7.1.15). Catalysed by ribokinase: CC_0950.
Acyl-[acyl-carrier protein] <=> trans-2,3-Dehydroacyl-[acyl-carrier protein]. Acyl-[acyl-carrier protein] + NADP+ <=> trans-2,3-Dehydroacyl-[acyl-carrier protein] + NADPH + H+ (R01404, EC 1.3.1.10). Catalysed by enoyl-[acyl-carrier protein] reductase I: CC_3717.
1,4-beta-D-Xylan <=> D-Xylose. D-Xylose + 1,4-beta-D-Xylan <=> 1,4-beta-D-Xylan + H2O (R01433, EC 3.2.1.37). Catalysed by xylan 1,4-beta-xylosidase: CC_0989, CC_2357, CC_2802.
D-Xylose <=> D-Xylonolactone. D-Xylose + NAD+ <=> D-Xylonolactone + NADH + H+ (R01429, EC 1.1.1.175). Catalysed by D-xylose 1-dehydrogenase: CC_0821.
D-Xylonolactone <=> D-Xylonate. D-Xylonolactone + H2O <=> D-Xylonate (R02427, EC 3.1.1.110). Catalysed by xylono-1,5-lactonase: CC_0820.
D-Xylonate <=> 2-Dehydro-3-deoxy-D-xylonate. D-Xylonate <=> 2-Dehydro-3-deoxy-D-xylonate + H2O (R02429, EC 4.2.1.82). Catalysed by xylonate dehydratase: CC_0819, CC_1421.
Cob(I)alamin <=> Cobamide coenzyme. ATP + Cob(I)alamin <=> Triphosphate + Cobamide coenzyme (R01492, EC 2.5.1.17). Catalysed by cob(I)alamin adenosyltransferase: CC_0729.
Deoxycytidine <=> dCMP. dCMP + H2O <=> Deoxycytidine + Orthophosphate (R01664, EC 3.1.3.5, 3.1.3.89). Catalysed by 5'/3'-nucleotidase: CC_1998; 5'-nucleotidase: CC_1451.
Pyridoxal <=> Pyridoxamine. Pyridoxamine + H2O + Oxygen <=> Pyridoxal + Ammonia + Hydrogen peroxide (R01710, EC 1.4.3.5). Catalysed by pyridoxamine 5'-phosphate oxidase: CC_0918.
Pyridoxal <=> Pyridoxine. Pyridoxine + Oxygen <=> Pyridoxal + Hydrogen peroxide (R01711, EC 1.4.3.5). Catalysed by pyridoxamine 5'-phosphate oxidase: CC_0918.
(R)-S-Lactoylglutathione <=> (R)-Lactate. (R)-S-Lactoylglutathione + H2O <=> Glutathione + (R)-Lactate (R01736, EC 3.1.2.6). Catalysed by hydroxyacylglutathione hydrolase: CC_0519, CC_1183.
O-Acetyl-L-homoserine <=> L-Homoserine. Acetyl-CoA + L-Homoserine <=> CoA + O-Acetyl-L-homoserine (R01776, EC 2.3.1.31). Catalysed by homoserine O-acetyltransferase/O-succinyltransferase: CC_0525, CC_3204.
Imidazole-4-acetaldehyde <=> Imidazole-4-acetate. Imidazole-4-acetaldehyde + NAD+ + H2O <=> Imidazole-4-acetate + NADH + H+ (R04065, EC 1.2.1.3). Catalysed by aldehyde dehydrogenase (NAD+): CC_0419, CC_1216.
N-Methylhistamine <=> Methylimidazole acetaldehyde. N-Methylhistamine + H2O + Oxygen <=> Methylimidazole acetaldehyde + Ammonia + Hydrogen peroxide (R04674, EC 1.4.3.4). Catalysed by monoamine oxidase: CC_2793.
Nicotinamide-beta-riboside <=> Nicotinamide D-ribonucleotide. Nicotinamide D-ribonucleotide + H2O <=> Nicotinamide-beta-riboside + Orthophosphate (R02323, EC 3.1.3.5). Catalysed by 5'/3'-nucleotidase: CC_1998.
Nicotinamide D-ribonucleotide <=> NAD+. NAD+ + H2O <=> AMP + Nicotinamide D-ribonucleotide (R00103, EC 3.6.1.22, 3.6.1.9). Catalysed by NAD+ diphosphatase: CC_0266; nucleoside triphosphate diphosphatase: CC_1747.
Nicotinamide D-ribonucleotide <=> NAD+. ATP + Nicotinamide D-ribonucleotide <=> Diphosphate + NAD+ (R00137, EC 2.7.7.18). Catalysed by nicotinate-nucleotide adenylyltransferase: CC_3431.
Nicotinamide D-ribonucleotide <=> Nicotinate D-ribonucleotide. Nicotinamide D-ribonucleotide + H2O <=> Nicotinate D-ribonucleotide + Ammonia (R02322, EC 3.5.1.42). Catalysed by nicotinamide-nucleotide amidase: CC_1737.
Deoxycytidine <=> Deoxyuridine. Deoxycytidine + H2O <=> Deoxyuridine + Ammonia (R02485, EC 3.5.4.5). Catalysed by cytidine deaminase: CC_3012.
Deoxyuridine <=> dUMP. dUMP + H2O <=> Deoxyuridine + Orthophosphate (R02102, EC 3.1.3.5, 3.1.3.89). Catalysed by 5'/3'-nucleotidase: CC_1998; 5'-nucleotidase: CC_1451.
(R)-S-Lactoylglutathione <=> Methylglyoxal. (R)-S-Lactoylglutathione <=> Glutathione + Methylglyoxal (R02530, EC 4.4.1.5). Catalysed by lactoylglutathione lyase: CC_1315.
beta-D-Fructose 6-phosphate <=> alpha-D-Glucose 6-phosphate. alpha-D-Glucose 6-phosphate <=> beta-D-Fructose 6-phosphate (R02740, EC 5.3.1.9). Catalysed by glucose-6-phosphate isomerase: CC_0222.
2-Deoxy-D-ribose 5-phosphate <=> Deoxyribose. 2-Deoxy-D-ribose 5-phosphate + ADP <=> Deoxyribose + ATP (R02750, EC 2.7.1.15). Catalysed by ribokinase: CC_0950.
3-Oxoacyl-[acyl-carrier protein] <=> (3R)-3-Hydroxyacyl-[acyl-carrier protein]. (3R)-3-Hydroxyacyl-[acyl-carrier protein] + NADP+ <=> 3-Oxoacyl-[acyl-carrier protein] + NADPH + H+ (R02767, EC 1.1.1.100). Catalysed by 3-oxoacyl-[acyl-carrier protein] reductase: CC_1675, CC_1803, CC_2836.
(3R)-3-Hydroxyacyl-[acyl-carrier protein] <=> trans-2,3-Dehydroacyl-[acyl-carrier protein]. (3R)-3-Hydroxyacyl-[acyl-carrier protein] <=> trans-2,3-Dehydroacyl-[acyl-carrier protein] + H2O (R10208, EC 4.2.1.59). Catalysed by 3-hydroxyacyl-[acyl-carrier protein] dehydratase / trans-2-decenoyl-[acyl-carrier protein] isomerase: CC_3720; 3-hydroxyacyl-[acyl-carrier-protein] dehydratase: CC_1912.
UDP-N-acetylmuramoyl-L-alanine <=> UDP-N-acetylmuramoyl-L-alanyl-D-glutamate. ATP + UDP-N-acetylmuramoyl-L-alanine + D-Glutamate <=> ADP + Orthophosphate + UDP-N-acetylmuramoyl-L-alanyl-D-glutamate (R02783, EC 6.3.2.9). Catalysed by UDP-N-acetylmuramoylalanine--D-glutamate ligase: CC_2556.
UDP-N-acetylmuramoyl-L-alanyl-gamma-D-glutamyl-L-lysine <=> UDPMurNAc(oyl-L-Ala-D-gamma-Glu-L-Lys-D-Ala-D-Ala). ATP + UDP-N-acetylmuramoyl-L-alanyl-gamma-D-glutamyl-L-lysine + D-Alanyl-D-alanine <=> ADP + Orthophosphate + UDPMurNAc(oyl-L-Ala-D-gamma-Glu-L-Lys-D-Ala-D-Ala) (R04573, EC 6.3.2.10). Catalysed by UDP-N-acetylmuramoyl-tripeptide--D-alanyl-D-alanine ligase: CC_2558.
MurAc(oyl-L-Ala-D-gamma-Glu-L-Lys-D-Ala-D-Ala)-diphospho-undecaprenol <=> Undecaprenyl-diphospho-N-acetylmuramoyl-(N-acetylglucosamine)-L-alanyl-gamma-D-glutamyl-L-lysyl-D-alanyl-D-alanine. MurAc(oyl-L-Ala-D-gamma-Glu-L-Lys-D-Ala-D-Ala)-diphospho-undecaprenol + UDP-N-acetyl-alpha-D-glucosamine <=> Undecaprenyl-diphospho-N-acetylmuramoyl-(N-acetylglucosamine)-L-alanyl-gamma-D-glutamyl-L-lysyl-D-alanyl-D-alanine + UDP (R05662, EC 2.4.1.227). Catalysed by UDP-N-acetylglucosamine--N-acetylmuramyl-(pentapeptide) pyrophosphoryl-undecaprenol N-acetylglucosamine transferase: CC_2551.
XTP <=> Xanthosine 5'-phosphate. XTP + H2O <=> Xanthosine 5'-phosphate + Diphosphate (R02720, EC 3.6.1.66). Catalysed by XTP/dITP diphosphohydrolase: CC_0146.
5-Hydroxyindoleacetaldehyde <=> Serotonin. Serotonin + H2O + Oxygen <=> 5-Hydroxyindoleacetaldehyde + Ammonia + Hydrogen peroxide (R02908, EC 1.4.3.4). Catalysed by monoamine oxidase: CC_2793.
Pantetheine <=> Pantetheine 4'-phosphate. ATP + Pantetheine <=> ADP + Pantetheine 4'-phosphate (R02971, EC 2.7.1.33). Catalysed by type III pantothenate kinase: CC_1935.
UDP-N-acetylmuramoyl-L-alanine <=> UDP-N-acetylmuramate. ATP + UDP-N-acetylmuramate + L-Alanine <=> ADP + Orthophosphate + UDP-N-acetylmuramoyl-L-alanine (R03193, EC 6.3.2.8). Catalysed by UDP-N-acetylmuramate--alanine ligase: CC_2546.
4-Trimethylammoniobutanal <=> 4-Trimethylammoniobutanoate. 4-Trimethylammoniobutanal + NAD+ + H2O <=> 4-Trimethylammoniobutanoate + NADH + H+ (R03283, EC 1.2.1.3). Catalysed by aldehyde dehydrogenase (NAD+): CC_0419, CC_1216.
2-Carboxy-2,5-dihydro-5-oxofuran-2-acetate <=> 3-Carboxy-cis,cis-muconate (R03307, EC 5.5.1.2). Catalysed by 3-carboxy-cis,cis-muconate cycloisomerase: CC_2410.
3-Carboxy-cis,cis-muconate <=> 3,4-Dihydroxybenzoate. 3,4-Dihydroxybenzoate + Oxygen <=> 3-Carboxy-cis,cis-muconate (R01631, EC 1.13.11.3). Catalysed by protocatechuate 3,4-dioxygenase, alpha subunit: CC_2409; protocatechuate 3,4-dioxygenase, beta subunit: CC_2408.
2-Carboxy-2,5-dihydro-5-oxofuran-2-acetate <=> 2-Oxo-2,3-dihydrofuran-5-acetate. 2-Carboxy-2,5-dihydro-5-oxofuran-2-acetate <=> 2-Oxo-2,3-dihydrofuran-5-acetate + CO2 (R03470, EC 4.1.1.44). Catalysed by 3-oxoadipate enol-lactonase / 4-carboxymuconolactone decarboxylase: CC_2411.
2',3'-Cyclic AMP <=> 3'-AMP. 2',3'-Cyclic AMP + H2O <=> 3'-AMP (R03537, EC 3.1.4.16). Catalysed by 2',3'-cyclic-nucleotide 2'-phosphodiesterase: CC_3244.
3'-AMP <=> Adenosine. 3'-AMP + H2O <=> Adenosine + Orthophosphate (R01562, EC 3.1.3.6). Catalysed by 5'/3'-nucleotidase: CC_1998.
2',3'-Cyclic UMP <=> 3'-UMP. 2',3'-Cyclic UMP + H2O <=> 3'-UMP (R03538, EC 3.1.4.16). Catalysed by 2',3'-cyclic-nucleotide 2'-phosphodiesterase: CC_3244.
3'-UMP <=> Uridine. 3'-UMP + H2O <=> Uridine + Orthophosphate (R01877, EC 3.1.3.6). Catalysed by 5'/3'-nucleotidase: CC_1998.
Carbamate <=> Carbamoyl phosphate. ATP + Carbamate <=> ADP + Carbamoyl phosphate (R01395, EC 6.3.5.5). Catalysed by carbamoyl-phosphate synthase large subunit: CC_2900; carbamoyl-phosphate synthase small subunit: CC_2834.
L-Selenocysteine <=> L-Alanine + Hydrogen selenide. L-Selenocysteine + Reduced acceptor <=> Hydrogen selenide + L-Alanine + Acceptor (R03599, EC 4.4.1.16). Catalysed by cysteine desulfurase / selenocysteine lyase: CC_1860.
Aminoacetone <=> Methylglyoxal. Aminoacetone + H2O + Oxygen <=> Methylglyoxal + Ammonia + Hydrogen peroxide (R02529, EC 1.4.3.4). Catalysed by monoamine oxidase: CC_2793.
Phylloquinone <=> Phylloquinol. Phylloquinone + NADH + H+ <=> Phylloquinol + NAD+ (R03816, EC 1.6.5.2). Catalysed by NAD(P)H dehydrogenase (quinone): CC_0791; NAD(P)H dehydrogenase (quinone): CC_3370.
Glutaminyl-tRNA <=> L-Glutamyl-tRNA(Gln). Glutaminyl-tRNA + L-Glutamate + Orthophosphate + ADP <=> L-Glutamyl-tRNA(Gln) + L-Glutamine + ATP + H2O (R03905, EC 6.3.5.7). Catalysed by aspartyl-tRNA(Asn)/glutamyl-tRNA(Gln) amidotransferase subunit A: CC_2437; aspartyl-tRNA(Asn)/glutamyl-tRNA(Gln) amidotransferase subunit B: CC_2436; aspartyl-tRNA(Asn)/glutamyl-tRNA(Gln) amidotransferase subunit C: CC_2438.
2',3'-Cyclic CMP <=> 3'-CMP. 2',3'-Cyclic CMP + H2O <=> 3'-CMP (R03929, EC 3.1.4.16). Catalysed by 2',3'-cyclic-nucleotide 2'-phosphodiesterase: CC_3244.
3'-CMP <=> Cytidine. 3'-CMP + H2O <=> Cytidine + Orthophosphate (R02370, EC 3.1.3.6). Catalysed by 5'/3'-nucleotidase: CC_1998.
3-Hydroxyisovaleryl-CoA <=> 3-Methylcrotonyl-CoA. 3-Hydroxyisovaleryl-CoA <=> 3-Methylcrotonyl-CoA + H2O (R04137, EC 4.2.1.17). Catalysed by 3-hydroxyacyl-CoA dehydrogenase / enoyl-CoA hydratase / 3-hydroxybutyryl-CoA epimerase: CC_0076.
Globoside <=> alpha-D-Galactosyl-(1->4)-beta-D-galactosyl-(1->4)-beta-D-glucosyl-(1<->1)-ceramide. alpha-D-Galactosyl-(1->4)-beta-D-galactosyl-(1->4)-beta-D-glucosyl-(1<->1)-ceramide + N-Acetyl-D-galactosamine <=> Globoside + H2O (R04184, EC 3.2.1.52). Catalysed by hexosaminidase: CC_0447.
(2S,3S)-3-Hydroxy-2-methylbutanoyl-CoA <=> 2-Methylacetoacetyl-CoA. (2S,3S)-3-Hydroxy-2-methylbutanoyl-CoA + NAD+ <=> 2-Methylacetoacetyl-CoA + NADH + H+ (R04203, EC 1.1.1.35). Catalysed by 3-hydroxyacyl-CoA dehydrogenase / enoyl-CoA hydratase / 3-hydroxybutyryl-CoA epimerase: CC_0076.
(2S,3S)-3-Hydroxy-2-methylbutanoyl-CoA <=> 2-Methylbut-2-enoyl-CoA. (2S,3S)-3-Hydroxy-2-methylbutanoyl-CoA <=> 2-Methylbut-2-enoyl-CoA + H2O (R04204, EC 4.2.1.17). Catalysed by 3-hydroxyacyl-CoA dehydrogenase / enoyl-CoA hydratase / 3-hydroxybutyryl-CoA epimerase: CC_0076.
2-Methylbut-2-enoyl-CoA <=> (S)-2-Methylbutanoyl-CoA. (S)-2-Methylbutanoyl-CoA + Acceptor <=> 2-Methylbut-2-enoyl-CoA + Reduced acceptor (R03172, EC 1.3.8.7). Catalysed by acyl-CoA dehydrogenase: CC_0690, CC_1110, CC_2328, CC_3454.
4-Hydroxyphenylethanol <=> 4-Hydroxyphenylacetaldehyde. 4-Hydroxyphenylethanol + NAD+ <=> 4-Hydroxyphenylacetaldehyde + NADH + H+ (R04304, EC 1.1.1.90). Catalysed by aryl-alcohol dehydrogenase: CC_2396.
O-1-Alk-1-enyl-2-acyl-sn-glycero-3-phosphoethanolamine <=> 1-Alkenyl-2-acylglycerol. O-1-Alk-1-enyl-2-acyl-sn-glycero-3-phosphoethanolamine + H2O <=> 1-Alkenyl-2-acylglycerol + Ethanolamine phosphate (R07381, EC 3.1.4.3). Catalysed by phospholipase C: CC_3031.
N-Acetyl-D-galactosaminyl-(N-acetylneuraminyl)-D-galactosyl-D-glucosylceramide <=> GM3. N-Acetyl-D-galactosaminyl-(N-acetylneuraminyl)-D-galactosyl-D-glucosylceramide + H2O <=> GM3 + N-Acetyl-D-galactosamine (R04586, EC 3.2.1.52). Catalysed by hexosaminidase: CC_0447.
Phenylpropanoate <=> cis-3-(Carboxy-ethyl)-3,5-cyclo-hexadiene-1,2-diol. Phenylpropanoate + Oxygen + NADH + H+ <=> cis-3-(Carboxy-ethyl)-3,5-cyclo-hexadiene-1,2-diol + NAD+ (R06782, EC 1.14.12.19). Catalysed by 3-phenylpropionate/trans-cinnamate dioxygenase ferredoxin reductase component: CC_3525.
5-Hydroxyindoleacetaldehyde <=> 5-Hydroxyindoleacetate. 5-Hydroxyindoleacetaldehyde + NAD+ + H2O <=> 5-Hydroxyindoleacetate + H+ + NADH (R04903, EC 1.2.1.3). Catalysed by aldehyde dehydrogenase (NAD+): CC_0419, CC_1216.
5-Hydroxykynurenamine <=> 4,6-Dihydroxyquinoline. 5-Hydroxykynurenamine + H2O + Oxygen <=> 4,6-Dihydroxyquinoline + Ammonia + Hydrogen peroxide + H2O (R04908, EC 1.4.3.4). Catalysed by monoamine oxidase: CC_2793.
L-Selenocystathionine <=> Selenohomocysteine. L-Selenocystathionine + H2O <=> Selenohomocysteine + Ammonia + Pyruvate (R04941, EC 4.4.1.13). Catalysed by cysteine-S-conjugate beta-lyase: CC_1424.
Selenohomocysteine <=> L-Selenomethionine. Selenohomocysteine + 5-Methyltetrahydropteroyltri-L-glutamate <=> L-Selenomethionine + Tetrahydropteroyltri-L-glutamate (R09365, EC 2.1.1.13, 2.1.1.14). Catalysed by 5-methyltetrahydrofolate--homocysteine methyltransferase: CC_2137, CC_2138; 5-methyltetrahydropteroyltriglutamate--homocysteine methyltransferase: CC_0482.
L-Selenomethionine <=> Methaneselenol. L-Selenomethionine + H2O <=> Methaneselenol + Ammonia + 2-Oxobutanoate (R04770, EC 4.4.1.11). Catalysed by methionine-gamma-lyase: CC_3168.
L-Selenomethionine <=> Selenomethionyl-tRNA(Met). ATP + L-Selenomethionine + tRNA(Met) <=> AMP + Diphosphate + Selenomethionyl-tRNA(Met) (R04773, EC 6.1.1.10). Catalysed by methionyl-tRNA synthetase: CC_1480.
GA2 <=> Lactosylceramide. GA2 + H2O <=> Lactosylceramide + N-Acetyl-D-galactosamine (R03492, EC 3.2.1.52). Catalysed by hexosaminidase: CC_0447.
2',3'-Cyclic GMP <=> Guanosine 3'-phosphate. 2',3'-Cyclic GMP + H2O <=> Guanosine 3'-phosphate (R05135, EC 3.1.4.16). Catalysed by 2',3'-cyclic-nucleotide 2'-phosphodiesterase: CC_3244.
Guanosine 3'-phosphate <=> Guanosine. Guanosine 3'-phosphate + H2O <=> Guanosine + Orthophosphate (R02148, EC 3.1.3.6). Catalysed by 5'/3'-nucleotidase: CC_1998.
trans-3-Chloroacrylic acid <=> trans-3-Chloroallyl aldehyde. trans-3-Chloroallyl aldehyde + H2O <=> trans-3-Chloroacrylic acid + 2 H+ (R05237, EC 1.2.1.3). Catalysed by aldehyde dehydrogenase (NAD+): CC_0419, CC_1216.
trans-3-Chloroallyl aldehyde <=> trans-3-Chloro-2-propene-1-ol. trans-3-Chloro-2-propene-1-ol + NAD+ <=> trans-3-Chloroallyl aldehyde + NADH + H+ (R05233, EC 1.1.1.1). Catalysed by S-(hydroxymethyl)glutathione dehydrogenase / alcohol dehydrogenase: CC_2516, CC_3029.
trans-3-Chloro-2-propene-1-ol <=> trans-1,3-Dichloropropene. trans-1,3-Dichloropropene + H2O <=> trans-3-Chloro-2-propene-1-ol + Hydrochloric acid (R05367, EC 3.8.1.5). Catalysed by haloalkane dehalogenase: CC_1175.
cis-3-Chloroacrylic acid <=> cis-3-Chloroallyl aldehyde. cis-3-Chloroallyl aldehyde + H2O <=> cis-3-Chloroacrylic acid + 2 H+ (R05238, EC 1.2.1.3). Catalysed by aldehyde dehydrogenase (NAD+): CC_0419, CC_1216.
cis-3-Chloroallyl aldehyde <=> cis-3-Chloro-2-propene-1-ol. cis-3-Chloro-2-propene-1-ol + NAD+ <=> cis-3-Chloroallyl aldehyde + NADH + H+ (R05234, EC 1.1.1.1). Catalysed by S-(hydroxymethyl)glutathione dehydrogenase / alcohol dehydrogenase: CC_2516, CC_3029.
cis-3-Chloro-2-propene-1-ol <=> cis-1,3-Dichloropropene. cis-1,3-Dichloropropene + H2O <=> cis-3-Chloro-2-propene-1-ol + Hydrochloric acid (R05368, EC 3.8.1.5). Catalysed by haloalkane dehalogenase: CC_1175.
Chloroacetic acid <=> Chloroacetaldehyde. Chloroacetaldehyde + NAD+ + H2O <=> Chloroacetic acid + NADH + H+ (R05286, EC 1.2.1.3). Catalysed by aldehyde dehydrogenase (NAD+): CC_0419, CC_1216.
2-Chloroethanol <=> 1,2-Dichloroethane. 1,2-Dichloroethane + H2O <=> 2-Chloroethanol + Hydrochloric acid (R05284, EC 3.8.1.5). Catalysed by haloalkane dehalogenase: CC_1175.
Adipyl-CoA <=> 5-Carboxy-2-pentenoyl-CoA. Adipyl-CoA + FAD <=> 5-Carboxy-2-pentenoyl-CoA + FADH2 (R06943, EC 1.3.99.-). Catalysed by acyl-CoA dehydrogenase: CC_0427, CC_1798.
cis-2-Chloro-4-carboxymethylenebut-2-en-1,4-olide <=> 2-Chloromaleylacetate. cis-2-Chloro-4-carboxymethylenebut-2-en-1,4-olide + H2O <=> 2-Chloromaleylacetate (R05511, EC 3.1.1.45). Catalysed by carboxymethylenebutenolidase: CC_0477, CC_0478, CC_2358, CC_3758.
1-Carboxybiuret <=> Urea-1,3-dicarboxylate. 1-Carboxybiuret + H2O <=> Urea-1,3-dicarboxylate + Ammonia (R12333, EC 3.5.1.131). Catalysed by 1-carboxybiuret hydrolase: CC_2613.
L-Allothreonine <=> Glycine. L-Allothreonine <=> Glycine + Acetaldehyde (R06171, EC 4.1.2.48). Catalysed by threonine aldolase: CC_3093.
4-Fluoromuconolactone <=> 2-Maleylacetate. 4-Fluoromuconolactone + H2O <=> 2-Maleylacetate + Hydrofluoric acid (R08121, EC 3.1.1.45). Catalysed by carboxymethylenebutenolidase: CC_0477, CC_0478, CC_2358, CC_3758.
1D-chiro-Inositol <=> 1-Keto-D-chiro-inositol. 1D-chiro-Inositol + NAD+ <=> 1-Keto-D-chiro-inositol + NADH + H+ (R09951, EC 1.1.1.369). Catalysed by myo-inositol 2-dehydrogenase / D-chiro-inositol 1-dehydrogenase: CC_1296.
Linamarin <=> Acetone cyanohydrin. Linamarin + H2O <=> Acetone cyanohydrin + beta-D-Glucose (R10040, EC 3.2.1.21). Catalysed by beta-glucosidase: CC_0797, CC_0968, CC_1105, CC_1756, CC_2052, CC_3054; beta-glucosidase: CC_2136.
(S)-2-Aminobutanoate <=> 2-Oxobutanoate. (S)-2-Aminobutanoate + 2-Oxoglutarate <=> 2-Oxobutanoate + L-Glutamate (R10991, EC 2.6.1.42). Catalysed by branched-chain amino acid aminotransferase: CC_2929.
(S)-2-Aminobutanoate <=> gamma-L-Glutamyl-L-2-aminobutyrate. ATP + L-Glutamate + (S)-2-Aminobutanoate <=> ADP + Orthophosphate + gamma-L-Glutamyl-L-2-aminobutyrate (R10993, EC 6.3.2.2). Catalysed by glutamate---cysteine ligase: CC_3414.
gamma-L-Glutamyl-L-2-aminobutyrate <=> Ophthalmate. ATP + gamma-L-Glutamyl-L-2-aminobutyrate + Glycine <=> ADP + Orthophosphate + Ophthalmate (R10994, EC 6.3.2.3). Catalysed by glutathione synthase: CC_0141.
H. pylori KDO2-lipid IVA <=> Stearoyl-KDO2-lipid IVA. Octadecanoyl-[acyl-carrier protein] + H. pylori KDO2-lipid IVA <=> Stearoyl-KDO2-lipid IVA + Acyl-carrier protein (R12193, EC 2.3.1.-). Catalysed by Kdo2-lipid IVA lauroyltransferase/acyltransferase: CC_2250.
Acyl-[acyl-carrier protein] <=> Acyl phosphate. Acyl-[acyl-carrier protein] + Orthophosphate <=> Acyl phosphate + Acyl-carrier protein (R12240, EC 2.3.1.274). Catalysed by phosphate acyltransferase: CC_1368.
Daidzin <=> Daidzein. Daidzin + H2O <=> Daidzein + beta-D-Glucose (R13051, EC 3.2.1.21). Catalysed by beta-glucosidase: CC_0797, CC_0968, CC_1105, CC_1756, CC_2052, CC_3054; beta-glucosidase: CC_2136.
D-Cysteate <=> Pyruvate. D-Cysteate + H2O <=> Pyruvate + HSO3- + Ammonia (R13759). Catalysed by L-cysteate sulfo-lyase: CC_2032.
Acyl-[acyl-carrier protein] + Malonyl-[acyl-carrier protein] <=> 3-Oxoacyl-[acyl-carrier protein] + CO2 + Acyl-carrier protein (R02768, EC 2.3.1.179, 2.3.1.41). Catalysed by 3-oxoacyl-[acyl-carrier-protein] synthase I: CC_3719; 3-oxoacyl-[acyl-carrier-protein] synthase II: CC_1678.
1,3,4,6-Tetrachloro-1,4-cyclohexadiene + H2O <=> 2,4,5-Trichloro-2,5-cyclohexadiene-1-ol + Hydrochloric acid (R05369, EC 3.8.1.5). Catalysed by haloalkane dehalogenase: CC_1175.
2,4,5-Trichloro-2,5-cyclohexadiene-1-ol + H2O <=> 2,5-Dichloro-2,5-cyclohexadiene-1,4-diol + Hydrochloric acid (R05370, EC 3.8.1.5). Catalysed by haloalkane dehalogenase: CC_1175.

Other genes on the map
CC_1401: cytochrome c oxidase, CcoN subunit [K00404; EC 7.1.1.9]
CC_1402: cytochrome c oxidase, CcoO subunit [K00405]
CC_1404: cytochrome c oxidase, CcoP subunit [K00406]
CC_1403: cytochrome c oxidase, CcoQ subunit [K00407]
CC_0472: ubiquinol-cytochrome c reductase, iron-sulfur subunit [K00411; EC 7.1.1.8]
CC_0473: ubiquinol-cytochrome c reductase, cytochrome b [K00412]
CC_0474: ubiquinol-cytochrome c reductase, cytochrome c1 [K00413]
CC_0368: ATP synthase F0, A subunit [K02108]
CC_0365: ATP synthase F0, B subunit [K02109]
CC_0366: ATP synthase F0, B' subunit [K02109]
CC_0367: ATP synthase F0, C subunit [K02110]
CC_3449: ATP synthase F1, alpha subunit [K02111; EC 7.1.2.2, 7.2.2.1]
CC_3447: ATP synthase F1, beta subunit [K02112; EC 7.1.2.2, 7.2.2.1]
CC_3450: ATP synthase F1, delta subunit [K02113]
CC_3445: ATP synthase F1, epsilon subunit [K02114]
CC_3448: ATP synthase F1, gamma subunit [K02115]
CC_3403: cytochrome c oxidase assembly protein, putative [K02258]
CC_3406: cytochrome c oxidase, subunit I [K02274; EC 7.1.1.9]
CC_3407: cytochrome c oxidase, subunit II [K02275; EC 7.1.1.9]
CC_3402: cytochrome c oxidase, subunit III [K02276; EC 7.1.1.9]
CC_1771: ubiquinol oxidase subunit III [K02299]
CC_1770: ubiquinol oxidase subunit IV [K02300]
CC_2560: penicillin-binding protein B [K03587; EC 3.4.16.4]
CC_0325: monofunctional biosynthetic peptidoglycan transglycosylase [K03814; EC 2.4.99.28]
CC_2393: vanillate O-demethylase oxygenase, subunit A [K03862; EC 1.14.13.82]
CC_2394: vanillate O-demethylase, reductase subunit [K03863]
CC_0252: penicillin-binding protein, 1A family [K05366; EC 2.4.99.28, 3.4.16.4]
CC_1875: penicillin-binding protein, 1A family [K05366; EC 2.4.99.28, 3.4.16.4]
CC_3277: penicillin-binding protein, 1A family [K05366; EC 2.4.99.28, 3.4.16.4]
CC_3570: penicillin-binding protein, 1A family [K05367; EC 2.4.99.28]
CC_1546: penicillin-binding protein 2 [K05515; EC 3.4.16.4]
CC_2161: D-alanyl-D-alanine carboxypeptidase [K07258; EC 3.4.16.4]
CC_1210: cytochrome c family protein [K08738]
CC_1632: cytochrome c family protein [K08738]
CC_2935: cytochrome c, membrane-bound [K08738]
CC_1164: ceramide reductase [K28561; EC 1.-.-.-]

Modules complete in this genome
Valine/isoleucine biosynthesis, pyruvate => valine / 2-oxobutanoate => isoleucine (M00019)
Serine biosynthesis, glycerate-3P => serine (M00020)
Cysteine biosynthesis, serine => cysteine (M00021)
Shikimate pathway, phosphoenolpyruvate + erythrose-4P => chorismate (M00022)
Tryptophan biosynthesis, chorismate => tryptophan (M00023)
Tetrahydrofolate biosynthesis, GTP => THF (M00126)
Ornithine biosynthesis, glutamate => ornithine (M00028)
De novo purine biosynthesis, PRPP + glutamine => IMP (M00048)
Adenine ribonucleotide biosynthesis, IMP => ADP,ATP (M00049)
Guanine ribonucleotide biosynthesis, IMP => GDP,GTP (M00050)
Pyrimidine ribonucleotide biosynthesis, UMP => UDP/UTP,CDP/CTP (M00052)
Cytochrome c oxidase, cbb3-type (M00156)
Deoxyribonucleotide biosynthesis, ADP/GDP/CDP/UDP => dATP/dGTP/dCTP/dUTP (M00053)
Glucuronate degradation, glucuronate => pyruvate + glyceraldehyde-3P (M00061)
Histidine degradation, histidine => N-formiminoglutamate => glutamate (M00045)
NADH:quinone oxidoreductase, prokaryotes (M00144)
Succinate dehydrogenase, prokaryotes (M00149)
Citrate cycle, first carbon oxidation, oxaloacetate => 2-oxoglutarate (M00010)
Citrate cycle, second carbon oxidation, 2-oxoglutarate => oxaloacetate (M00011)
Glyoxylate cycle (M00012)
Glycolysis, core module involving three-carbon compounds (M00002)
PRPP biosynthesis, ribose-5P => PRPP (M00005)
NAD biosynthesis, aspartate => quinolinate => NAD (M00115)
Glutathione biosynthesis, glutamate => glutathione (M00118)
Pantothenate biosynthesis, valine/L-aspartate => pantothenate (M00119)
Pentose phosphate pathway, non-oxidative phase, fructose-6P => ribose-5P (M00007)
Entner-Doudoroff pathway, glucose-6P => glyceraldehyde-3P + pyruvate (M00008)
Citrate cycle (TCA cycle, Krebs cycle) (M00009)
Proline biosynthesis, glutamate => proline (M00015)
Lysine biosynthesis, succinyl-DAP pathway, aspartate => lysine (M00016)
Threonine biosynthesis, aspartate => homoserine => threonine (M00018)
Coenzyme A biosynthesis, pantothenate => CoA (M00120)
Biotin biosynthesis, pimeloyl-ACP/CoA => biotin (M00123)
Propanoyl-CoA metabolism, propanoyl-CoA => succinyl-CoA (M00741)
Assimilatory sulfate reduction, sulfate => H2S (M00176)
Cytochrome bc1 complex respiratory unit (M00151)
Cytochrome c oxidase, prokaryotes (M00155)
UDP-Glc biosynthesis, Glc => UDP-Glc (M00549)
Glycine cleavage system (M00621)
Cytochrome o ubiquinol oxidase (M00417)
Assimilatory nitrate reduction, nitrate => ammonia (M00531)
Isoleucine biosynthesis, threonine => 2-oxobutanoate => isoleucine (M00570)
F-type ATPase, prokaryotes and chloroplasts (M00157)
Leucine biosynthesis, 2-oxoisovalerate => 2-oxoisocaproate (M00432)
Fatty acid biosynthesis, initiation (M00082)
Fatty acid biosynthesis, elongation (M00083)
CAM (Crassulacean acid metabolism), dark (M00168)
Pyruvate oxidation, pyruvate => acetyl-CoA (M00307)
beta-Oxidation (M00087)
CAM (Crassulacean acid metabolism), light (M00169)
Arginine biosynthesis, ornithine => arginine (M00844)
dTDP-L-Rha biosynthesis, Glc-1P => dTDP-L-Rha (M00793)
Lipoic acid biosynthesis, plants and bacteria, octanoyl-ACP => dihydrolipoyl-E2/H (M00881)
Molybdenum cofactor biosynthesis, GTP => molybdenum cofactor (M00880)
Pyrimidine deoxyribonucleotide biosynthesis, UDP => dTTP (M00938)
Proline degradation, proline => glutamate (M00970)
UDP-GlcNAc biosynthesis, prokaryotes, Fru-6P => UDP-GlcNAc (M00909)
UDP-MurNAc biosynthesis, Fru-6P => UDP-MurNAc (M00995)
PreQ1 biosynthesis, GTP => 7-Aminomethyl-7-deazaguanine (M00988)
UDP-GlcA/GalA biosynthesis, UDP-Glc => UDP-GlcA => UDP-GalA (M00999)
GDP-D-Rha4N biosynthesis, Fru-6P => GDP-D-Rha4N (M01006)
GDP-Man biosynthesis, Fru-6P => GDP-Man (M01000)
